Biosynthesis of secondary metabolites - Staphylococcus piscifermentans (part 1 of 2)
KEGG pathway spic01110
Organism: Staphylococcus piscifermentans (Prokaryotes > Bacteria > Bacilli > Staphylococcus)
The steps and any description are KEGG's general ones. This genome's genes are matched to them by orthology.
Only part of this genome's gene assignments is listed here.
Class: Pathway map

## Valine/isoleucine biosynthesis, pyruvate => valine / 2-oxobutanoate => isoleucine (module M00019, complete in this genome)
1) Pyruvate <=> (S)-2-Acetolactate. (S)-2-Acetolactate + CO2 <=> 2 Pyruvate (R00226, EC 2.2.1.6). Catalysed by acetolactate synthase I/II/III large subunit: ilvB (SAMEA4384060_0986); acetolactate synthase I/III small subunit: ilvH (SAMEA4384060_0985).
2) (S)-2-Acetolactate <=> 3-Hydroxy-3-methyl-2-oxobutanoic acid (R05071, EC 1.1.1.86). Catalysed by ketol-acid reductoisomerase: ilvC (SAMEA4384060_0984).
3) 3-Hydroxy-3-methyl-2-oxobutanoic acid <=> (R)-2,3-Dihydroxy-3-methylbutanoate. (R)-2,3-Dihydroxy-3-methylbutanoate + NADP+ <=> 3-Hydroxy-3-methyl-2-oxobutanoic acid + NADPH + H+ (R04440, EC 1.1.1.86). Catalysed by ketol-acid reductoisomerase: ilvC.
Alternative to steps 2-3: (S)-2-Acetolactate => (R)-2,3-Dihydroxy-3-methylbutanoate. (R)-2,3-Dihydroxy-3-methylbutanoate + NADP+ <=> (S)-2-Acetolactate + NADPH + H+ (R04439, EC 1.1.1.86). Catalysed by ketol-acid reductoisomerase: ilvC.
4) (R)-2,3-Dihydroxy-3-methylbutanoate <=> 3-Methyl-2-oxobutanoic acid. (R)-2,3-Dihydroxy-3-methylbutanoate <=> 3-Methyl-2-oxobutanoic acid + H2O (R04441, EC 4.2.1.9). Catalysed by dihydroxy-acid dehydratase: ilvD (SAMEA4384060_0987).
5) 3-Methyl-2-oxobutanoic acid <=> L-Valine. L-Valine + 2-Oxoglutarate <=> 3-Methyl-2-oxobutanoic acid + L-Glutamate (R01214, EC 2.6.1.42). Catalysed by branched-chain amino acid aminotransferase: ilvE (SAMEA4384060_2309).
6) New starting compound: 2-Oxobutanoate <=> (S)-2-Aceto-2-hydroxybutanoate. Pyruvate + 2-Oxobutanoate <=> (S)-2-Aceto-2-hydroxybutanoate + CO2 (R08648, EC 2.2.1.6). Catalysed by acetolactate synthase I/II/III large subunit: ilvB; acetolactate synthase I/III small subunit: ilvH.
7) (S)-2-Aceto-2-hydroxybutanoate <=> (R)-3-Hydroxy-3-methyl-2-oxopentanoate (R05069, EC 1.1.1.86). Catalysed by ketol-acid reductoisomerase: ilvC.
8) (R)-3-Hydroxy-3-methyl-2-oxopentanoate <=> (R)-2,3-Dihydroxy-3-methylpentanoate. (R)-2,3-Dihydroxy-3-methylpentanoate + NADP+ <=> (R)-3-Hydroxy-3-methyl-2-oxopentanoate + NADPH + H+ (R05068, EC 1.1.1.86). Catalysed by ketol-acid reductoisomerase: ilvC.
9) (R)-2,3-Dihydroxy-3-methylpentanoate <=> (S)-3-Methyl-2-oxopentanoic acid. (R)-2,3-Dihydroxy-3-methylpentanoate <=> (S)-3-Methyl-2-oxopentanoic acid + H2O (R05070, EC 4.2.1.9). Catalysed by dihydroxy-acid dehydratase: ilvD.
10) (S)-3-Methyl-2-oxopentanoic acid <=> L-Isoleucine. L-Isoleucine + 2-Oxoglutarate <=> (S)-3-Methyl-2-oxopentanoic acid + L-Glutamate (R02199, EC 2.6.1.42). Catalysed by branched-chain amino acid aminotransferase: ilvE.

## Riboflavin biosynthesis, plants and bacteria, GTP => riboflavin/FMN/FAD (module M00125, complete in this genome)
1) GTP <=> 2,5-Diamino-6-(5-phospho-D-ribosylamino)pyrimidin-4(3H)-one. GTP + 4 H2O <=> Formate + 2,5-Diamino-6-(5-phospho-D-ribosylamino)pyrimidin-4(3H)-one + 2 Orthophosphate (R00425, EC 3.5.4.25). Catalysed by 3,4-dihydroxy 2-butanone 4-phosphate synthase / GTP cyclohydrolase II: ribA (SAMEA4384060_1193).
2) 2,5-Diamino-6-(5-phospho-D-ribosylamino)pyrimidin-4(3H)-one <=> 5-Amino-6-(5'-phosphoribosylamino)uracil. 2,5-Diamino-6-(5-phospho-D-ribosylamino)pyrimidin-4(3H)-one + H2O <=> 5-Amino-6-(5'-phosphoribosylamino)uracil + Ammonia (R03459, EC 3.5.4.26). Catalysed by diaminohydroxyphosphoribosylaminopyrimidine deaminase / 5-amino-6-(5-phosphoribosylamino)uracil reductase: ribD_1 (SAMEA4384060_1191).
3) 5-Amino-6-(5'-phosphoribosylamino)uracil <=> 5-Amino-6-(5'-phospho-D-ribitylamino)uracil. 5-Amino-6-(5'-phospho-D-ribitylamino)uracil + NADP+ <=> 5-Amino-6-(5'-phosphoribosylamino)uracil + NADPH + H+ (R03458, EC 1.1.1.193). Catalysed by diaminohydroxyphosphoribosylaminopyrimidine deaminase / 5-amino-6-(5-phosphoribosylamino)uracil reductase: ribD_1.
4) 5-Amino-6-(5'-phospho-D-ribitylamino)uracil <=> 5-Amino-6-(1-D-ribitylamino)uracil. 5-Amino-6-(5'-phospho-D-ribitylamino)uracil + H2O <=> 5-Amino-6-(1-D-ribitylamino)uracil + Orthophosphate (R07280, EC 3.1.3.104). Catalysed by 5-amino-6-(5-phospho-D-ribitylamino)uracil phosphatase: yhaX (SAMEA4384060_1989).
5) New starting compound: D-Ribulose 5-phosphate <=> L-3,4-Dihydroxybutan-2-one 4-phosphate. D-Ribulose 5-phosphate <=> L-3,4-Dihydroxybutan-2-one 4-phosphate + Formate (R07281, EC 4.1.99.12). Catalysed by 3,4-dihydroxy 2-butanone 4-phosphate synthase / GTP cyclohydrolase II: ribA.
6) 5-Amino-6-(1-D-ribitylamino)uracil + L-3,4-Dihydroxybutan-2-one 4-phosphate <=> 6,7-Dimethyl-8-(D-ribityl)lumazine. 5-Amino-6-(1-D-ribitylamino)uracil + L-3,4-Dihydroxybutan-2-one 4-phosphate <=> 6,7-Dimethyl-8-(D-ribityl)lumazine + 2 H2O + Orthophosphate (R04457, EC 2.5.1.78). Catalysed by 6,7-dimethyl-8-ribityllumazine synthase: ribH (SAMEA4384060_1194).
7) 6,7-Dimethyl-8-(D-ribityl)lumazine <=> Riboflavin. 2 6,7-Dimethyl-8-(D-ribityl)lumazine <=> Riboflavin + 5-Amino-6-(1-D-ribitylamino)uracil (R00066, EC 2.5.1.9). Catalysed by riboflavin synthase: ribB (SAMEA4384060_1192).
8) Riboflavin <=> FMN. ATP + Riboflavin <=> ADP + FMN (R00549, EC 2.7.1.26). Catalysed by riboflavin kinase / FMN adenylyltransferase: ribC (SAMEA4384060_1663).
9) FMN <=> FAD. ATP + FMN <=> Diphosphate + FAD (R00161, EC 2.7.7.2). Catalysed by riboflavin kinase / FMN adenylyltransferase: ribC.

## Menaquinone biosynthesis, chorismate (+ polyprenyl-PP) => menaquinol (module M00116, complete in this genome)
1) Chorismate <=> Isochorismate (R01717, EC 5.4.4.2). Catalysed by menaquinone-specific isochorismate synthase: menF (SAMEA4384060_1913).
2) Isochorismate <=> 2-Succinyl-5-enolpyruvyl-6-hydroxy-3-cyclohexene-1-carboxylate. Isochorismate + 2-Oxoglutarate <=> 2-Succinyl-5-enolpyruvyl-6-hydroxy-3-cyclohexene-1-carboxylate + CO2 (R08165, EC 2.2.1.9). Catalysed by 2-succinyl-5-enolpyruvyl-6-hydroxy-3-cyclohexene-1-carboxylate synthase: menD (SAMEA4384060_1912).
3) 2-Succinyl-5-enolpyruvyl-6-hydroxy-3-cyclohexene-1-carboxylate <=> (1R,6R)-6-Hydroxy-2-succinylcyclohexa-2,4-diene-1-carboxylate. 2-Succinyl-5-enolpyruvyl-6-hydroxy-3-cyclohexene-1-carboxylate <=> (1R,6R)-6-Hydroxy-2-succinylcyclohexa-2,4-diene-1-carboxylate + Pyruvate (R08166, EC 4.2.99.20). Catalysed by 2-succinyl-6-hydroxy-2,4-cyclohexadiene-1-carboxylate synthase: menH (SAMEA4384060_1911).
4) (1R,6R)-6-Hydroxy-2-succinylcyclohexa-2,4-diene-1-carboxylate <=> 2-Succinylbenzoate. 2-Succinylbenzoate + H2O <=> (1R,6R)-6-Hydroxy-2-succinylcyclohexa-2,4-diene-1-carboxylate (R04031, EC 4.2.1.113). Catalysed by o-succinylbenzoate synthase: menC (SAMEA4384060_1170).
5) 2-Succinylbenzoate <=> 2-Succinylbenzoyl-CoA. ATP + 2-Succinylbenzoate + CoA <=> AMP + Diphosphate + 2-Succinylbenzoyl-CoA (R04030, EC 6.2.1.26). Catalysed by o-succinylbenzoate---CoA ligase: menE (SAMEA4384060_1169).
6) 2-Succinylbenzoyl-CoA <=> 1,4-Dihydroxy-2-naphthoyl-CoA. 2-Succinylbenzoyl-CoA <=> 1,4-Dihydroxy-2-naphthoyl-CoA + H2O (R07263, EC 4.1.3.36). Catalysed by naphthoate synthase: menB (SAMEA4384060_1910).
7) 1,4-Dihydroxy-2-naphthoyl-CoA <=> 1,4-Dihydroxy-2-naphthoate. 1,4-Dihydroxy-2-naphthoyl-CoA + H2O <=> 1,4-Dihydroxy-2-naphthoate + CoA (R07262, EC 3.1.2.28). Catalysed by 1,4-dihydroxy-2-naphthoyl-CoA hydrolase: ydiI (SAMEA4384060_2019).
8) 1,4-Dihydroxy-2-naphthoate + all-trans-Polyprenyl diphosphate <=> Demethylmenaquinol. all-trans-Polyprenyl diphosphate + 1,4-Dihydroxy-2-naphthoate <=> Demethylmenaquinol + Diphosphate + CO2 (R10757, EC 2.5.1.74). Catalysed by 1,4-dihydroxy-2-naphthoate polyprenyltransferase: menA (SAMEA4384060_1914).
9) Demethylmenaquinol <=> Menaquinol. Demethylmenaquinol + S-Adenosyl-L-methionine <=> Menaquinol + S-Adenosyl-L-homocysteine (R09736, EC 2.1.1.163). Catalysed by demethylmenaquinone methyltransferase / 2-methoxy-6-polyprenyl-1,4-benzoquinol methylase: ubiE_3 (SAMEA4384060_1468).

## Tryptophan biosynthesis, chorismate => tryptophan (module M00023, complete in this genome)
1) Chorismate <=> Anthranilate. Chorismate + Ammonia <=> Anthranilate + Pyruvate + H2O (R00985, EC 4.1.3.27). Catalysed by anthranilate synthase component I: trpE (SAMEA4384060_1564); anthranilate synthase component II: trpG (SAMEA4384060_1563). Alternatively: Chorismate + L-Glutamine <=> Anthranilate + Pyruvate + L-Glutamate (R00986, EC 4.1.3.27). Catalysed by anthranilate synthase component I: trpE; anthranilate synthase component II: trpG.
2) Anthranilate <=> N-(5-Phospho-D-ribosyl)anthranilate. N-(5-Phospho-D-ribosyl)anthranilate + Diphosphate <=> Anthranilate + 5-Phospho-alpha-D-ribose 1-diphosphate (R01073, EC 2.4.2.18). Catalysed by anthranilate phosphoribosyltransferase: trpD (SAMEA4384060_1562).
3) N-(5-Phospho-D-ribosyl)anthranilate <=> 1-(2-Carboxyphenylamino)-1-deoxy-D-ribulose 5-phosphate (R03509, EC 5.3.1.24). Catalysed by phosphoribosylanthranilate isomerase: trpF (SAMEA4384060_1560).
4) 1-(2-Carboxyphenylamino)-1-deoxy-D-ribulose 5-phosphate <=> Indoleglycerol phosphate. 1-(2-Carboxyphenylamino)-1-deoxy-D-ribulose 5-phosphate <=> Indoleglycerol phosphate + CO2 + H2O (R03508, EC 4.1.1.48). Catalysed by indole-3-glycerol phosphate synthase: trpC (SAMEA4384060_1561).
5) Indoleglycerol phosphate <=> L-Tryptophan. L-Serine + Indoleglycerol phosphate <=> L-Tryptophan + D-Glyceraldehyde 3-phosphate + H2O (R02722, EC 4.2.1.20). Catalysed by tryptophan synthase alpha chain: trpA (SAMEA4384060_1558); tryptophan synthase beta chain: trpB (SAMEA4384060_1559).

## Staphyloxanthin biosynthesis, bacteria, farnesyl-PP => staphyloxanthin (module M01038, complete in this genome)
1) trans,trans-Farnesyl diphosphate <=> Presqualene diphosphate. 2 trans,trans-Farnesyl diphosphate <=> Diphosphate + Presqualene diphosphate (R00702, EC 2.5.1.96). Catalysed by 4,4'-diapophytoene synthase: crtM (SAMEA4384060_0212).
2) Presqualene diphosphate <=> 4,4'-Diapophytoene. Presqualene diphosphate <=> 4,4'-Diapophytoene + Diphosphate (R09793, EC 2.5.1.96). Catalysed by 4,4'-diapophytoene synthase: crtM.
3) 4,4'-Diapophytoene <=> 4,4'-Diaponeurosporene. 4,4'-Diapophytoene + 3 FAD <=> 4,4'-Diaponeurosporene + 3 FADH2 (R07653, EC 1.3.8.2). Catalysed by 4,4'-diapophytoene desaturase: crtN (SAMEA4384060_0089).
4) 4,4'-Diaponeurosporene => 4,4'-Diaponeurosporen-4-al. 4,4'-Diaponeurosporene + 2 Reduced acceptor + 2 Oxygen <=> 4,4'-Diaponeurosporen-4-al + 2 Acceptor + 3 H2O (R09727, EC 1.14.99.44). Catalysed by diapolycopene oxygenase: crtP (SAMEA4384060_0087).
5) 4,4'-Diaponeurosporen-4-al => 4,4'-Diaponeurosporenic acid. 4,4'-Diaponeurosporen-4-al + Reduced acceptor + Oxygen <=> 4,4'-Diaponeurosporenic acid + Acceptor + H2O (R09728, EC 1.2.99.-). Catalysed by 4,4'-diapolycopenoate synthase / 4,4'-diaponeurosporenal dehydrogenase: aldH (SAMEA4384060_1031); diapolycopene oxygenase: crtP.
6) 4,4'-Diaponeurosporenic acid <=> Glucosyl-4,4'-diaponeurosporenoate (R07655, EC 2.4.1.-). Catalysed by 4,4'-diaponeurosporenoate glycosyltransferase: crtQ (SAMEA4384060_0088).
7) Glucosyl-4,4'-diaponeurosporenoate <=> Staphyloxanthin (R07656, EC 2.3.1.-). Catalysed by glycosyl-4,4'-diaponeurosporenoate acyltransferase: SAMEA4384060_0086.

## Pantothenate biosynthesis, valine/L-aspartate => pantothenate (module M00119, complete in this genome)
1) L-Valine <=> 3-Methyl-2-oxobutanoic acid. Reaction R01214 (ilvE), as in step 5 of module M00019.
2) 3-Methyl-2-oxobutanoic acid <=> 2-Dehydropantoate. 5,10-Methylenetetrahydrofolate + 3-Methyl-2-oxobutanoic acid + H2O <=> Tetrahydrofolate + 2-Dehydropantoate (R01226, EC 2.1.2.11). Catalysed by 3-methyl-2-oxobutanoate hydroxymethyltransferase: panB (SAMEA4384060_0476).
3) 2-Dehydropantoate <=> (R)-Pantoate. Reaction R02472.
4) New starting compound: L-Aspartate <=> beta-Alanine. L-Aspartate <=> beta-Alanine + CO2 (R00489, EC 4.1.1.11). Catalysed by aspartate 1-decarboxylase: panD (SAMEA4384060_0474).
5) (R)-Pantoate + beta-Alanine <=> Pantothenate. ATP + (R)-Pantoate + beta-Alanine <=> AMP + Diphosphate + Pantothenate (R02473, EC 6.3.2.1). Catalysed by pantoate--beta-alanine ligase: panC (SAMEA4384060_0475).

## Leucine biosynthesis, 2-oxoisovalerate => 2-oxoisocaproate (module M00432, complete in this genome)
1) 3-Methyl-2-oxobutanoic acid + Acetyl-CoA <=> alpha-Isopropylmalate. alpha-Isopropylmalate + CoA <=> Acetyl-CoA + 3-Methyl-2-oxobutanoic acid + H2O (R01213, EC 2.3.3.13). Catalysed by 2-isopropylmalate synthase: leuA (SAMEA4384060_0983).
2) alpha-Isopropylmalate <=> (2R,3S)-3-Isopropylmalate. alpha-Isopropylmalate <=> 2-Isopropylmaleate + H2O (R03968, EC 4.2.1.33). Catalysed by 3-isopropylmalate/(R)-2-methylmalate dehydratase large subunit: leuC (SAMEA4384060_0981); 3-isopropylmalate/(R)-2-methylmalate dehydratase small subunit: leuD (SAMEA4384060_0980). Then: (2R,3S)-3-Isopropylmalate <=> 2-Isopropylmaleate + H2O (R04001, EC 4.2.1.33). Catalysed by 3-isopropylmalate/(R)-2-methylmalate dehydratase large subunit: leuC; 3-isopropylmalate/(R)-2-methylmalate dehydratase small subunit: leuD.
3) (2R,3S)-3-Isopropylmalate => 4-Methyl-2-oxopentanoate. (2R,3S)-3-Isopropylmalate + NAD+ <=> (2S)-2-Isopropyl-3-oxosuccinate + NADH + H+ (R04426, EC 1.1.1.85). Catalysed by 3-isopropylmalate dehydrogenase: leuB (SAMEA4384060_0982). Then: 4-Methyl-2-oxopentanoate + CO2 <=> (2S)-2-Isopropyl-3-oxosuccinate (R01652). Non-enzymatic.

## Cysteine biosynthesis, serine => cysteine (module M00021, complete in this genome)
1) L-Serine <=> O-Acetyl-L-serine. L-Serine + Acetyl-CoA <=> O-Acetyl-L-serine + CoA (R00586, EC 2.3.1.30). Catalysed by serine O-acetyltransferase: cysE (SAMEA4384060_2337).
2) O-Acetyl-L-serine + Hydrogen sulfide <=> L-Cysteine. O-Acetyl-L-serine + Hydrogen sulfide <=> L-Cysteine + Acetate (R00897, EC 2.5.1.47). Catalysed by cysteine synthase: cysK (SAMEA4384060_2377).

## Staphyloferrin A biosynthesis, L-ornithine => staphyloferrin A (module M00876, complete in this genome)
1) L-Ornithine <=> D-Ornithine. Reaction R00672.
2) D-Ornithine + Citrate <=> N5-Citryl-D-ornithine. D-Ornithine + Citrate + ATP <=> N5-Citryl-D-ornithine + AMP + Diphosphate (R12353, EC 6.3.2.58). Catalysed by D-ornithine---citrate ligase: iucC (SAMEA4384060_0847).
3) N5-Citryl-D-ornithine + Citrate <=> Staphyloferrin A. N5-Citryl-D-ornithine + Citrate + ATP <=> Staphyloferrin A + AMP + Diphosphate (R12354, EC 6.3.2.57). Catalysed by staphyloferrin A synthase: iucA (SAMEA4384060_0849).

## Histidine biosynthesis, PRPP => histidine (module M00026, partly present)
1) 5-Phospho-alpha-D-ribose 1-diphosphate <=> 1-(5-Phospho-D-ribosyl)-ATP. 1-(5-Phospho-D-ribosyl)-ATP + Diphosphate <=> ATP + 5-Phospho-alpha-D-ribose 1-diphosphate (R01071, EC 2.4.2.17). Catalysed by ATP phosphoribosyltransferase: hisG (SAMEA4384060_1929).
2) 1-(5-Phospho-D-ribosyl)-ATP <=> Phosphoribosyl-AMP. 1-(5-Phospho-D-ribosyl)-ATP + H2O <=> Phosphoribosyl-AMP + Diphosphate (R04035, EC 3.6.1.31). Catalysed by phosphoribosyl-AMP cyclohydrolase / phosphoribosyl-ATP pyrophosphohydrolase: hisIE (SAMEA4384060_1936).
3) Phosphoribosyl-AMP <=> 5-(5-Phospho-D-ribosylaminoformimino)-1-(5-phosphoribosyl)-imidazole-4-carboxamide. Phosphoribosyl-AMP + H2O <=> 5-(5-Phospho-D-ribosylaminoformimino)-1-(5-phosphoribosyl)-imidazole-4-carboxamide (R04037, EC 3.5.4.19). Catalysed by phosphoribosyl-AMP cyclohydrolase / phosphoribosyl-ATP pyrophosphohydrolase: hisIE.
4) 5-(5-Phospho-D-ribosylaminoformimino)-1-(5-phosphoribosyl)-imidazole-4-carboxamide <=> N-(5'-Phospho-D-1'-ribulosylformimino)-5-amino-1-(5''-phospho-D-ribosyl)-4-imidazolecarboxamide (R04640, EC 5.3.1.16). Catalysed by phosphoribosylformimino-5-aminoimidazole carboxamide ribotide isomerase: hisA (SAMEA4384060_1934).
5) N-(5'-Phospho-D-1'-ribulosylformimino)-5-amino-1-(5''-phospho-D-ribosyl)-4-imidazolecarboxamide <=> D-erythro-1-(Imidazol-4-yl)glycerol 3-phosphate. N-(5'-Phospho-D-1'-ribulosylformimino)-5-amino-1-(5''-phospho-D-ribosyl)-4-imidazolecarboxamide + L-Glutamine <=> D-erythro-1-(Imidazol-4-yl)glycerol 3-phosphate + 1-(5'-Phosphoribosyl)-5-amino-4-imidazolecarboxamide + L-Glutamate (R04558, EC 4.3.2.10). Catalysed by imidazole glycerol-phosphate synthase subunit HisF: hisF (SAMEA4384060_1935); imidazole glycerol-phosphate synthase subunit HisH: hisH (SAMEA4384060_1933).
6) D-erythro-1-(Imidazol-4-yl)glycerol 3-phosphate <=> 3-(Imidazol-4-yl)-2-oxopropyl phosphate. D-erythro-1-(Imidazol-4-yl)glycerol 3-phosphate <=> 3-(Imidazol-4-yl)-2-oxopropyl phosphate + H2O (R03457, EC 4.2.1.19). Catalysed by imidazoleglycerol-phosphate dehydratase: hisB (SAMEA4384060_1932).
7) 3-(Imidazol-4-yl)-2-oxopropyl phosphate <=> L-Histidinol phosphate. L-Histidinol phosphate + 2-Oxoglutarate <=> 3-(Imidazol-4-yl)-2-oxopropyl phosphate + L-Glutamate (R03243, EC 2.6.1.9). Catalysed by histidinol-phosphate aminotransferase: hisC_1 (SAMEA4384060_1931), hisC_2 (SAMEA4384060_2147).
8) L-Histidinol phosphate <=> L-Histidinol. Reaction R03013.
9) L-Histidinol <=> L-Histidinal. L-Histidinol + NAD+ <=> L-Histidinal + NADH + H+ (R03012, EC 1.1.1.23). Catalysed by histidinol dehydrogenase: hisD (SAMEA4384060_1930).
10) L-Histidinal <=> L-Histidine. L-Histidinal + H2O + NAD+ <=> L-Histidine + NADH + H+ (R01163, EC 1.1.1.23). Catalysed by histidinol dehydrogenase: hisD.

## Heme biosynthesis, plants and bacteria, glutamate => heme (module M00121, partly present)
1) L-Glutamate <=> L-Glutamyl-tRNA(Glu). Reaction R05578.
2) L-Glutamyl-tRNA(Glu) <=> (S)-4-Amino-5-oxopentanoate. L-Glutamyl-tRNA(Glu) + NADPH + H+ <=> (S)-4-Amino-5-oxopentanoate + tRNA(Glu) + NADP+ (R04109, EC 1.2.1.70). Catalysed by glutamyl-tRNA reductase: hemA (SAMEA4384060_1286).
3) (S)-4-Amino-5-oxopentanoate <=> 5-Aminolevulinate. Reaction R02272.
4) 5-Aminolevulinate <=> Porphobilinogen. 2 5-Aminolevulinate <=> Porphobilinogen + 2 H2O (R00036, EC 4.2.1.24). Catalysed by porphobilinogen synthase: hemB (SAMEA4384060_1290).
5) Porphobilinogen <=> Hydroxymethylbilane. 4 Porphobilinogen + H2O <=> Hydroxymethylbilane + 4 Ammonia (R00084, EC 2.5.1.61). Catalysed by hydroxymethylbilane synthase: hemC (SAMEA4384060_1288).
6) Hydroxymethylbilane <=> Uroporphyrinogen III. Hydroxymethylbilane <=> Uroporphyrinogen III + H2O (R03165, EC 4.2.1.75). Catalysed by uroporphyrinogen-III synthase: hemD (SAMEA4384060_1289).
7) Uroporphyrinogen III <=> Coproporphyrinogen III. Uroporphyrinogen III <=> Coproporphyrinogen III + 4 CO2 (R03197, EC 4.1.1.37). Catalysed by uroporphyrinogen decarboxylase: hemE (SAMEA4384060_1146).
8) Coproporphyrinogen III <=> Protoporphyrinogen IX. Reaction R03220 or R06895.
9) Protoporphyrinogen IX <=> Protoporphyrin. Protoporphyrinogen IX + 3 Oxygen <=> Protoporphyrin + 3 Hydrogen peroxide (R03222, EC 1.3.3.4). Catalysed by protoporphyrinogen/coproporphyrinogen III oxidase: hemY (SAMEA4384060_1148).
10) Protoporphyrin <=> Heme. Protoporphyrin + Fe2+ <=> Heme + 2 H+ (R00310, EC 4.98.1.1). Catalysed by protoporphyrin/coproporphyrin ferrochelatase: hemH (SAMEA4384060_1147).

## Shikimate pathway, phosphoenolpyruvate + erythrose-4P => chorismate (module M00022, partly present)
1) Phosphoenolpyruvate + D-Erythrose 4-phosphate <=> 2-Dehydro-3-deoxy-D-arabino-heptonate 7-phosphate. Phosphoenolpyruvate + D-Erythrose 4-phosphate + H2O <=> 2-Dehydro-3-deoxy-D-arabino-heptonate 7-phosphate + Orthophosphate (R01826, EC 2.5.1.54). Catalysed by 3-deoxy-7-phosphoheptulonate synthase / chorismate mutase: aroA_1 (SAMEA4384060_1222).
2) 2-Dehydro-3-deoxy-D-arabino-heptonate 7-phosphate <=> 3-Dehydroquinate. 2-Dehydro-3-deoxy-D-arabino-heptonate 7-phosphate <=> 3-Dehydroquinate + Orthophosphate (R03083, EC 4.2.3.4). Catalysed by 3-dehydroquinate synthase: aroB (SAMEA4384060_1472).
3) 3-Dehydroquinate <=> 3-Dehydroshikimate. 3-Dehydroquinate <=> 3-Dehydroshikimate + H2O (R03084, EC 4.2.1.10). Catalysed by 3-dehydroquinate dehydratase I: aroD (SAMEA4384060_2067).
4) 3-Dehydroshikimate <=> Shikimate. Shikimate + NADP+ <=> 3-Dehydroshikimate + NADPH + H+ (R02413, EC 1.1.1.25). Catalysed by shikimate dehydrogenase: aroE (SAMEA4384060_1351).
5) Shikimate <=> Shikimate 3-phosphate. Reaction R02412.
6) Shikimate 3-phosphate <=> 5-O-(1-Carboxyvinyl)-3-phosphoshikimate. Phosphoenolpyruvate + Shikimate 3-phosphate <=> Orthophosphate + 5-O-(1-Carboxyvinyl)-3-phosphoshikimate (R03460, EC 2.5.1.19). Catalysed by 3-phosphoshikimate 1-carboxyvinyltransferase: aroA_2 (SAMEA4384060_1473).
7) 5-O-(1-Carboxyvinyl)-3-phosphoshikimate <=> Chorismate. 5-O-(1-Carboxyvinyl)-3-phosphoshikimate <=> Chorismate + Orthophosphate (R01714, EC 4.2.3.5). Catalysed by chorismate synthase: aroC (SAMEA4384060_1471).

## C5 isoprenoid biosynthesis, mevalonate pathway (module M00095, partly present)
1) Acetyl-CoA <=> Acetoacetyl-CoA. 2 Acetyl-CoA <=> CoA + Acetoacetyl-CoA (R00238, EC 2.3.1.16, 2.3.1.9). Catalysed by acetyl-CoA C-acetyltransferase: vraB (SAMEA4384060_0461); acetyl-CoA acyltransferase: fadA (SAMEA4384060_0073).
2) Acetoacetyl-CoA + Acetyl-CoA <=> (S)-3-Hydroxy-3-methylglutaryl-CoA. (S)-3-Hydroxy-3-methylglutaryl-CoA + CoA <=> Acetyl-CoA + H2O + Acetoacetyl-CoA (R01978, EC 2.3.3.10). Catalysed by hydroxymethylglutaryl-CoA synthase: mvaS (SAMEA4384060_0644).
3) (S)-3-Hydroxy-3-methylglutaryl-CoA <=> (R)-Mevalonate. Reaction R02082.
4) (R)-Mevalonate <=> (R)-5-Phosphomevalonate. ATP + (R)-Mevalonate <=> ADP + (R)-5-Phosphomevalonate (R02245, EC 2.7.1.36). Catalysed by mevalonate kinase: mvaK1 (SAMEA4384060_2278).
5) (R)-5-Phosphomevalonate <=> (R)-5-Diphosphomevalonate. ATP + (R)-5-Phosphomevalonate <=> ADP + (R)-5-Diphosphomevalonate (R03245, EC 2.7.4.2). Catalysed by phosphomevalonate kinase: mvaK2 (SAMEA4384060_2276).
6) (R)-5-Diphosphomevalonate <=> Isopentenyl diphosphate. ATP + (R)-5-Diphosphomevalonate <=> ADP + Orthophosphate + Isopentenyl diphosphate + CO2 (R01121, EC 4.1.1.33). Catalysed by diphosphomevalonate decarboxylase: mvaD (SAMEA4384060_2277).
7) Isopentenyl diphosphate <=> Dimethylallyl diphosphate (R01123, EC 5.3.3.2). Catalysed by isopentenyl-diphosphate Delta-isomerase: fni (SAMEA4384060_0682).

## Siroheme biosynthesis, glutamyl-tRNA => siroheme (module M00846, partly present)
1) L-Glutamyl-tRNA(Glu) <=> (S)-4-Amino-5-oxopentanoate. Reaction R04109 (hemA), as in step 2 of module M00121.
2) (S)-4-Amino-5-oxopentanoate <=> 5-Aminolevulinate. Reaction R02272.
3) 5-Aminolevulinate <=> Porphobilinogen. Reaction R00036 (hemB), as in step 4 of module M00121.
4) Porphobilinogen <=> Hydroxymethylbilane. Reaction R00084 (hemC), as in step 5 of module M00121.
5) Hydroxymethylbilane <=> Uroporphyrinogen III. Reaction R03165 (hemD), as in step 6 of module M00121.
6) Uroporphyrinogen III <=> Precorrin 2. 2 S-Adenosyl-L-methionine + Uroporphyrinogen III <=> 2 S-Adenosyl-L-homocysteine + Precorrin 2 (R03194, EC 2.1.1.107). Catalysed by uroporphyrin-III C-methyltransferase: cysG (SAMEA4384060_2466).
7) Precorrin 2 <=> Sirohydrochlorin. Precorrin 2 + NAD+ <=> Sirohydrochlorin + NADH + H+ (R03947, EC 1.3.1.76). Catalysed by precorrin-2 dehydrogenase: sirA (SAMEA4384060_0631).
8) Sirohydrochlorin <=> Siroheme. Reaction R02864.

## Lysine biosynthesis, DAP aminotransferase pathway, aspartate => lysine (module M00527, partly present)
1) L-Aspartate <=> 4-Phospho-L-aspartate. Reaction R00480.
2) 4-Phospho-L-aspartate <=> L-Aspartate 4-semialdehyde. L-Aspartate 4-semialdehyde + Orthophosphate + NADP+ <=> 4-Phospho-L-aspartate + NADPH + H+ (R02291, EC 1.2.1.11). Catalysed by aspartate-semialdehyde dehydrogenase: asd (SAMEA4384060_1536).
3) L-Aspartate 4-semialdehyde <=> (2S,4S)-4-Hydroxy-2,3,4,5-tetrahydrodipicolinate. L-Aspartate 4-semialdehyde + Pyruvate <=> (2S,4S)-4-Hydroxy-2,3,4,5-tetrahydrodipicolinate + H2O (R10147, EC 4.3.3.7). Catalysed by 4-hydroxy-tetrahydrodipicolinate synthase: dapA (SAMEA4384060_1535).
4) (2S,4S)-4-Hydroxy-2,3,4,5-tetrahydrodipicolinate <=> 2,3,4,5-Tetrahydrodipicolinate. 2,3,4,5-Tetrahydrodipicolinate + NAD+ + H2O <=> (2S,4S)-4-Hydroxy-2,3,4,5-tetrahydrodipicolinate + NADH + H+ (R04198, EC 1.17.1.8). Catalysed by 4-hydroxy-tetrahydrodipicolinate reductase: dapB (SAMEA4384060_1534). Alternatively: 2,3,4,5-Tetrahydrodipicolinate + NADP+ + H2O <=> (2S,4S)-4-Hydroxy-2,3,4,5-tetrahydrodipicolinate + NADPH + H+ (R04199, EC 1.17.1.8). Catalysed by 4-hydroxy-tetrahydrodipicolinate reductase: dapB.
5) 2,3,4,5-Tetrahydrodipicolinate <=> LL-2,6-Diaminoheptanedioate. Reaction R07613.
6) LL-2,6-Diaminoheptanedioate <=> meso-2,6-Diaminoheptanedioate. Reaction R02735.
7) meso-2,6-Diaminoheptanedioate <=> L-Lysine. meso-2,6-Diaminoheptanedioate <=> L-Lysine + CO2 (R00451, EC 4.1.1.20). Catalysed by diaminopimelate decarboxylase: lysA (SAMEA4384060_1530).

## Threonine biosynthesis, aspartate => homoserine => threonine (module M00018, partly present)
1) L-Aspartate <=> 4-Phospho-L-aspartate. Reaction R00480.
2) 4-Phospho-L-aspartate <=> L-Aspartate 4-semialdehyde. Reaction R02291 (asd), as in step 2 of module M00527.
3) L-Aspartate 4-semialdehyde <=> L-Homoserine. L-Homoserine + NAD+ <=> L-Aspartate 4-semialdehyde + NADH + H+ (R01773, EC 1.1.1.3). Catalysed by homoserine dehydrogenase: hom (SAMEA4384060_1606). Alternatively: L-Homoserine + NADP+ <=> L-Aspartate 4-semialdehyde + NADPH + H+ (R01775, EC 1.1.1.3). Catalysed by homoserine dehydrogenase: hom.
4) L-Homoserine <=> O-Phospho-L-homoserine. ATP + L-Homoserine <=> ADP + O-Phospho-L-homoserine (R01771, EC 2.7.1.39). Catalysed by homoserine kinase: thrB (SAMEA4384060_1604).
5) O-Phospho-L-homoserine <=> L-Threonine. O-Phospho-L-homoserine + H2O <=> L-Threonine + Orthophosphate (R01466, EC 4.2.3.1). Catalysed by threonine synthase: thrC (SAMEA4384060_1605).

## Ornithine-ammonia cycle (module M00978, partly present)
1) Ammonia <=> L-Glutamine. ATP + L-Glutamate + Ammonia <=> ADP + Orthophosphate + L-Glutamine (R00253, EC 6.3.1.2). Catalysed by glutamine synthetase: glnA_1 (SAMEA4384060_0120), glnA_2 (SAMEA4384060_1618).
2) L-Glutamine <=> Carbamoyl phosphate. 2 ATP + L-Glutamine + HCO3- + H2O <=> 2 ADP + Orthophosphate + L-Glutamate + Carbamoyl phosphate (R00575, EC 6.3.5.5). Catalysed by carbamoyl-phosphate synthase large subunit: carB (SAMEA4384060_1746); carbamoyl-phosphate synthase small subunit: pyrAA (SAMEA4384060_1747).
3) Carbamoyl phosphate <=> L-Citrulline. Carbamoyl phosphate + L-Ornithine <=> Orthophosphate + L-Citrulline (R01398, EC 2.1.3.3). Catalysed by ornithine carbamoyltransferase: argF_1 (SAMEA4384060_0277), argF_2 (SAMEA4384060_2502).
4) L-Citrulline <=> N-(L-Arginino)succinate. ATP + L-Citrulline + L-Aspartate <=> AMP + Diphosphate + N-(L-Arginino)succinate (R01954, EC 6.3.4.5). Catalysed by argininosuccinate synthase: argG (SAMEA4384060_1999).
5) N-(L-Arginino)succinate <=> L-Arginine. N-(L-Arginino)succinate <=> Fumarate + L-Arginine (R01086, EC 4.3.2.1). Catalysed by argininosuccinate lyase: argH (SAMEA4384060_2000).
6) L-Arginine <=> CO2 + Ammonia. Reaction R13308.

## Glyoxylate cycle (module M00012, partly present)
1) Acetyl-CoA + Oxaloacetate <=> Citrate. Citrate + CoA <=> Acetyl-CoA + H2O + Oxaloacetate (R00351, EC 2.3.3.5). Catalysed by 2-methylcitrate synthase: citZ (SAMEA4384060_1263).
2) Citrate <=> cis-Aconitate. Citrate <=> cis-Aconitate + H2O (R01325, EC 4.2.1.3). Catalysed by aconitate hydratase A / 2-methylisocitrate dehydratase: citB (SAMEA4384060_1587).
3) cis-Aconitate <=> Isocitrate. Isocitrate <=> cis-Aconitate + H2O (R01900, EC 4.2.1.3). Catalysed by aconitate hydratase A / 2-methylisocitrate dehydratase: citB.
4) Isocitrate <=> Glyoxylate. Reaction R00479.
5) Acetyl-CoA + Glyoxylate => (S)-Malate. Reaction R00472 or R00473 then R10612.
6) (S)-Malate <=> Oxaloacetate. (S)-Malate + NAD+ <=> Oxaloacetate + NADH + H+ (R00342, EC 1.1.1.37). Catalysed by malate dehydrogenase: mdh (SAMEA4384060_2184).

## Further reactions
3-Oxo-OPC8-CoA <=> OPC6-CoA. OPC6-CoA + Acetyl-CoA <=> CoA + 3-Oxo-OPC8-CoA (R07891, EC 2.3.1.16). Catalysed by acetyl-CoA acyltransferase: fadA.
3-Oxo-OPC6-CoA <=> OPC4-CoA. OPC4-CoA + Acetyl-CoA <=> CoA + 3-Oxo-OPC6-CoA (R07895, EC 2.3.1.16). Catalysed by acetyl-CoA acyltransferase: fadA.
3-Oxo-OPC4-CoA <=> (+)-7-Isojasmonic acid CoA. (+)-7-Isojasmonic acid CoA + Acetyl-CoA <=> CoA + 3-Oxo-OPC4-CoA (R07899, EC 2.3.1.16). Catalysed by acetyl-CoA acyltransferase: fadA.
(S)-3-Hydroxy-3-methylglutaryl-CoA <=> (R)-Mevalonate. (R)-Mevalonate + CoA + 2 NAD+ <=> (S)-3-Hydroxy-3-methylglutaryl-CoA + 2 NADH + 2 H+ (R02081, EC 1.1.1.88). Catalysed by hydroxymethylglutaryl-CoA reductase: mvaA (SAMEA4384060_0646).
2-Phosphoglycolate <=> Glycolate. 2-Phosphoglycolate + H2O <=> Glycolate + Orthophosphate (R01334, EC 3.1.3.18). Catalysed by phosphoglycolate phosphatase: ppaX (SAMEA4384060_2307).
Hydrogen peroxide <=> Oxygen. 2 Hydrogen peroxide <=> Oxygen + 2 H2O (R00009, EC 1.11.1.6). Catalysed by catalase: katA_2 (SAMEA4384060_0150), katE_B (SAMEA4384060_0320).
Glycine <=> L-Serine. 5,10-Methylenetetrahydrofolate + Glycine + H2O <=> Tetrahydrofolate + L-Serine (R00945, EC 2.1.2.1). Catalysed by glycine hydroxymethyltransferase: glyA (SAMEA4384060_0922).
Hydroxypyruvate <=> D-Glycerate. D-Glycerate + NAD+ <=> Hydroxypyruvate + NADH + H+ (R01388, EC 1.1.1.26). Catalysed by glyoxylate reductase: ghrB_2 (SAMEA4384060_2036).
Glycine <=> Ammonia. Glycine + Tetrahydrofolate + NAD+ <=> 5,10-Methylenetetrahydrofolate + Ammonia + CO2 + NADH + H+ (R01221, EC 1.4.1.27). Catalysed by glycine cleavage system P protein (glycine dehydrogenase) subunit 1: gcvPA (SAMEA4384060_1410); glycine cleavage system P protein (glycine dehydrogenase) subunit 2: gcvPB (SAMEA4384060_1411); dihydrolipoyl dehydrogenase: pdhD_3 (SAMEA4384060_1841); glycine cleavage system T protein (aminomethyltransferase): gcvT (SAMEA4384060_1409); glycine cleavage system H protein: gcdH (SAMEA4384060_2063).
2-Methoxy-6-all-trans-polyprenyl-1,4-benzoquinol <=> 5-Methoxy-2-methyl-3-(all-trans-polyprenyl)benzene-1,4-diol. S-Adenosyl-L-methionine + 2-Methoxy-6-all-trans-polyprenyl-1,4-benzoquinol <=> S-Adenosyl-L-homocysteine + 5-Methoxy-2-methyl-3-(all-trans-polyprenyl)benzene-1,4-diol (R09737, EC 2.1.1.201). Catalysed by demethylmenaquinone methyltransferase / 2-methoxy-6-polyprenyl-1,4-benzoquinol methylase: ubiE_3.
D-Fructose 6-phosphate <=> D-Mannose 6-phosphate. D-Mannose 6-phosphate <=> D-Fructose 6-phosphate (R00772, EC 5.3.1.8). Catalysed by mannose-6-phosphate isomerase: gmuF (SAMEA4384060_0891).
4-(Cytidine 5'-diphospho)-2-C-methyl-D-erythritol <=> 2-Phospho-4-(cytidine 5'-diphospho)-2-C-methyl-D-erythritol. 4-(Cytidine 5'-diphospho)-2-C-methyl-D-erythritol + ATP <=> 2-Phospho-4-(cytidine 5'-diphospho)-2-C-methyl-D-erythritol + ADP (R05634, EC 2.7.1.148). Catalysed by 4-diphosphocytidyl-2-C-methyl-D-erythritol kinase: ispE (SAMEA4384060_2395).
Anthraniloyl-CoA <=> 2-Methylquinolin-4-ol. Anthraniloyl-CoA + 2 Malonyl-CoA <=> 2-Methylquinolin-4-ol + 3 CO2 + 3 CoA (R12049, EC 2.3.1.-). Catalysed by acyl carrier protein: hmrB (SAMEA4384060_1708).
Indoleglycerol phosphate <=> Indole. Indoleglycerol phosphate <=> Indole + D-Glyceraldehyde 3-phosphate (R02340, EC 4.2.1.20). Catalysed by tryptophan synthase alpha chain: trpA; tryptophan synthase beta chain: trpB.
L-Methionine <=> S-Adenosyl-L-methionine. Orthophosphate + Diphosphate + S-Adenosyl-L-methionine <=> ATP + L-Methionine + H2O (R00177, EC 2.5.1.6). Catalysed by S-adenosylmethionine synthetase: metK (SAMEA4384060_1176).
L-Tryptophan <=> Tryptamine. L-Tryptophan <=> Tryptamine + CO2 (R00685, EC 4.1.1.105, 4.1.1.28). Catalysed by aromatic-L-amino-acid/L-tryptophan decarboxylase: ddc (SAMEA4384060_0034).
Chorismate <=> Prephenate (R01715, EC 5.4.99.5). Catalysed by 3-deoxy-7-phosphoheptulonate synthase / chorismate mutase: aroA_1.
Prephenate <=> Phenylpyruvate. Prephenate <=> Phenylpyruvate + H2O + CO2 (R01373, EC 4.2.1.51). Catalysed by prephenate dehydratase: pheA (SAMEA4384060_1033).
Phenylpyruvate <=> L-Phenylalanine. L-Phenylalanine + 2-Oxoglutarate <=> Phenylpyruvate + L-Glutamate (R00694, EC 2.6.1.9). Catalysed by histidinol-phosphate aminotransferase: hisC_1, hisC_2.
Fe-coproporphyrin III <=> Heme. Fe-coproporphyrin III + 2 Hydrogen peroxide <=> Heme + 2 CO2 + 4 H2O (R11522, EC 1.3.98.5). Catalysed by hydrogen peroxide-dependent heme synthase: SAMEA4384060_2281.
L-Arogenate <=> L-Phenylalanine. L-Arogenate <=> L-Phenylalanine + H2O + CO2 (R00691, EC 4.2.1.51). Catalysed by prephenate dehydratase: pheA.
trans,trans-Farnesyl diphosphate <=> di-trans,poly-cis-Undecaprenyl diphosphate. trans,trans-Farnesyl diphosphate + 8 Isopentenyl diphosphate <=> di-trans,poly-cis-Undecaprenyl diphosphate + 8 Diphosphate (R06447, EC 2.5.1.31). Catalysed by undecaprenyl diphosphate synthase: uppS (SAMEA4384060_1676).
trans,trans-Farnesyl diphosphate <=> all-trans-Heptaprenyl diphosphate. trans,trans-Farnesyl diphosphate + 4 Isopentenyl diphosphate <=> all-trans-Heptaprenyl diphosphate + 4 Diphosphate (R09247, EC 2.5.1.30). Catalysed by heptaprenyl diphosphate synthase component 2: gerCC (SAMEA4384060_1469).
Acyl-carrier protein + Malonyl-CoA <=> Malonyl-[acyl-carrier protein]. Malonyl-CoA + Acyl-carrier protein <=> CoA + Malonyl-[acyl-carrier protein] (R01626, EC 2.3.1.39). Catalysed by [acyl-carrier-protein] S-malonyltransferase: fabD (SAMEA4384060_1710).
Acetyl-CoA <=> Malonyl-CoA. ATP + Acetyl-CoA + HCO3- <=> ADP + Orthophosphate + Malonyl-CoA (R00742, EC 6.4.1.2). Catalysed by acetyl-CoA carboxylase, biotin carboxylase subunit: accC_1 (SAMEA4384060_0493), accC_2 (SAMEA4384060_1419); acetyl-CoA carboxylase carboxyl transferase subunit alpha: accA (SAMEA4384060_1258); acetyl-CoA carboxylase carboxyl transferase subunit beta: accD (SAMEA4384060_1257); acetyl-CoA carboxylase biotin carboxyl carrier protein: accB_1 (SAMEA4384060_0492), accB_2 (SAMEA4384060_1418).
Acetaldehyde <=> Acetate. Acetaldehyde + NAD+ + H2O <=> Acetate + NADH + H+ (R00710, EC 1.2.1.3). Catalysed by aldehyde dehydrogenase (NAD+): aldA (SAMEA4384060_0447).
